One subsystem of iSynCJ816 (hongzhonglu/AlphaGEM), a genome-scale metabolic model of an organism or community that the file does not name: 5 reactions and 6 genes.
The model file names no subsystems; reactions are grouped by the subsystem or pathway that their identifiers have in BiGG, VMH, KEGG or MetaCyc, so a group may be only a fragment of its pathway.

1. Thymidylate synthase (FAD dependent), EC 2.1.1.148
   DUMP C9H11N2O8P + H+ + 5,10-Methylenetetrahydrofolate + NADPH => DTMP C10H13N2O8P + NADP+ + 5,6,7,8-Tetrahydrofolate  (cytosol)
   Genes: SGL_RS04435

2. Pyrimidine-nucleoside phosphorylase (cytosine), EC 2.4.2.2
   Cytosine + Alpha-D-Ribose 1-phosphate <=> Cytidine + Phosphate  (cytosol)
   Genes: SGL_RS05165

3. Pyruvate kinase(5), EC 2.7.1.40
   H+ + IDP C10H11N4O11P2 + Phosphoenolpyruvate => ITP C10H11N4O14P3 + Pyruvate  (cytosol)
   Genes: SGL_RS15640 or pyk

4. DCTP deaminase, EC 3.5.4.13
   CTP C9H12N3O14P3 + H2O + H+ => Ammonium + UTP C9H11N2O15P3  (cytosol)
   Genes: SYNPCC7942_RS09635

5. Thymidylate synthase (FAD dependent), EC 2.1.1.148
   DUMP + H+ + 5,10-Methylenetetrahydrofolate + NADPH => DTMP + NADP+ + 5,6,7,8-Tetrahydrofolate  (cytosol)
   Genes: SYNPCC7942_RS05355

Subsystem: Pyrimidine metabolism